A KEGG organism pathway
Organism: Rhodococcus sp. JS3073 (Prokaryotes > Bacteria > Actinomycetota > Rhodococcus)
Genes are placed on KEGG's reference pathway by orthology. The organism may not use every step.
Only part of this genome's gene assignments is listed here.

[Reactions]
  2,3-Dihydroxybenzoate => Enterochelin. 6 ATP + 3 2,3-Dihydroxybenzoate + 3 L-Serine <=> Enterochelin + 6 AMP + 6 Diphosphate (R07644, EC 6.3.2.14). Catalysed by enterobactin synthetase component D / holo-[acyl-carrier protein] synthase: OYT95_03305; 2,3-dihydroxybenzoate---[aryl-carrier protein] ligase: OYT95_12720.

[Other genes on the map]
  OYT95_27045: amino acid adenylation domain-containing protein [K04780; EC 6.2.1.66]

Name of this pathway: Biosynthesis of siderophore group nonribosomal peptides - Rhodococcus sp. JS3073
KEGG pathway rhjs01053
Class: Metabolism > Metabolism of terpenoids and polyketides
